# Teichoic acid biosynthesis - Synechocystis sp. IPPAS B-1465
KEGG pathway syo00552
Organism: Synechocystis sp. IPPAS B-1465 (Prokaryotes > Bacteria > Cyanobacteriota > Synechocystis)
Projected from a reference pathway through KEGG orthologs, so not all of it need apply to this organism.
Class: Metabolism > Glycan biosynthesis and metabolism

Teichoic acids (TAs) are a class of cell surface glycopolymers found in the cell wall of Gram-positive bacteria. They are anionic polymers consisting of glycerol phosphate (GroP) or ribitol phosphate (RboP) repeat units linked by phosphodiester bonds. There are two types of teichoic acids: wall teichoic acid (WTA), which is attached to peptidoglycan by a disaccharide linkage unit, and lipoteichoic acid (LTA), which is attached to the plasma membrane by the Glc-DAG anchor. The repat units of both WTA and LTA may further be modified by glycosyl residues and/or D-alanine esters, generating structural variations.

## Reactions
di-trans,poly-cis-Undecaprenyl diphosphate => di-trans,poly-cis-Undecaprenyl phosphate. di-trans,poly-cis-Undecaprenyl diphosphate + H2O <=> di-trans,poly-cis-Undecaprenyl phosphate + Orthophosphate (R05627, EC 3.6.1.27). Catalysed by undecaprenyl-diphosphatase: C7I86_11750.
UDP-N-acetyl-D-glucosamine + di-trans,poly-cis-Undecaprenyl phosphate => N-Acetyl-alpha-D-glucosaminyl-diphospho-ditrans,octacis-undecaprenol. UDP-N-acetyl-D-glucosamine + di-trans,poly-cis-Undecaprenyl phosphate <=> N-Acetyl-alpha-D-glucosaminyl-diphospho-ditrans,octacis-undecaprenol + UMP (R12859, EC 2.7.8.33). Catalysed by UDP-GlcNAc:undecaprenyl-phosphate/decaprenyl-phosphate GlcNAc-1-phosphate transferase: C7I86_02030.
N-Acetyl-alpha-D-glucosaminyl-diphospho-ditrans,octacis-undecaprenol + UDP-N-acetyl-D-mannosamine => N-Acetyl-beta-D-mannosaminyl-(1->4)-N-acetyl-alpha-D-glucosaminyl-diphospho-ditrans,octacis-undecaprenol. UDP-N-acetyl-D-mannosamine + N-Acetyl-alpha-D-glucosaminyl-diphospho-ditrans,octacis-undecaprenol <=> N-Acetyl-beta-D-mannosaminyl-(1->4)-N-acetyl-alpha-D-glucosaminyl-diphospho-ditrans,octacis-undecaprenol + UDP (R06129, EC 2.4.1.187). Catalysed by N-acetylglucosaminyldiphosphoundecaprenol N-acetyl-beta-D-mannosaminyltransferase: C7I86_00285, C7I86_08825.

## Other genes on the map
C7I86_05350: LytR family transcriptional regulator [K01005; EC 2.7.8.-]
C7I86_08545: LytR family transcriptional regulator [K01005; EC 2.7.8.-]
